Path2Models BMID000000141939: Bisphenol degradation
Organism: Actinosynnema mirum (strain ATCC 29888 / DSM 43827 / NBRC 14064 / IMRU 3971)
4 reactions and 1 gene.
The model assigns no subsystems; reactions are grouped by the KEGG pathway of their KEGG reaction, so a group may be only a fragment of its pathway. Arrows are two-way because the pipeline did not curate directions.

1. R06883 (MNXR16964_i), EC 1.14.-.-
   H2O + 1,2-bis(4-hydroxyphenyl)propan-2-ol + NAD(+) <=> H(+) + NADH(2-) + bisphenol A + dioxygen  (intracellular)
   Genes: Amir_4384

2. R06888 (MNXR16969_i), EC 1.14.-.-
   H2O + 2,3-Bis(4-hydroxyphenyl)-1,2-propanediol + NAD(+) <=> H(+) + NADH(2-) + 2,2-bis(4-hydroxyphenyl)-1-propanol + dioxygen  (intracellular)
   Genes: Amir_4384

3. R09102 (MNXR18597_i), EC 1.14.-.-
   Bis(4-hydroxyphenyl)methane <=> Bis(4-hydroxyphenyl)methanol  (intracellular)
   Genes: Amir_4384

4. R09104 (MNXR18599_i), EC 1.14.-.-
   4,4'-Dihydroxybenzophenone <=> 4-Hydroxyphenyl-4-hydroxybenzoate  (intracellular)
   Genes: Amir_4384